AGORA2 Prevotella disiens JCM 6334: Tryptophan metabolism
Organism: Prevotella disiens JCM 6334
4 reactions and 3 genes.
Reactions are grouped by the subsystem they have in other AGORA2 strains.

1. anthranilate synthase, EC 4.1.3.27
   chorismate + L-glutamine → anthranilate + L-glutamate + H+ + Pyruvate  (cytoplasm)
   Genes: unknown gene and g.208292.CDS.76

2. anthranilate synthase 2, EC 4.1.3.27
   chorismate + Ammonium → anthranilate + H2O + H+ + Pyruvate  (cytoplasm)
   Genes: unknown gene and g.208292.CDS.76

3. phosphoribosylanthranilate isomerase, EC 5.3.1.24
   N-(5-Phospho-D-ribosyl)anthranilate ⇌ 1-(2-Carboxyphenylamino)-1-deoxy-D-ribulose 5-phosphate  (cytoplasm)
   Genes: g.208292.CDS.190

4. indole-3-glycerol-phosphate synthase, EC 4.1.1.48
   1-(2-Carboxyphenylamino)-1-deoxy-D-ribulose 5-phosphate + H+ → C-(3-Indolyl)-glycerol 3-phosphate + CO2 + H2O  (cytoplasm)
   Genes: g.208292.CDS.367